One subsystem of filtered-Reactions.tbl (DriesClose/Validation-PaRMMoSaHN), a genome-scale metabolic model of an organism or community that the file does not name: 6 reactions and 2 genes.

1. 4-hydroxybenzaldehyde:NAD+ oxidoreductase, EC 1.2.1.28
   H2O + NAD + p-Hydroxybenzaldehyde <-> 2 H+ + NADH + 4-Hydroxybenzoate  (cytosol)
   Genes: OCPOBL_13455
   KEGG R01293; MetaNetX MNXR105209

2. Benzaldehyde:NAD+ oxidoreductase, EC 1.2.1.29
   H2O + NAD + Benzaldehyde <-> 2 H+ + NADH + Benzoate  (cytosol)
   Genes: OCPOBL_13455
   KEGG R01419, R01486; MetaNetX MNXR96365

3. p-Methylbenzaldehyde:NADP+ oxidoreductase, EC 1.2.1.7
   H2O + NADP + p-Tolualdehyde <-> 2 H+ + NADPH + Toluate  (cytosol)
   Genes: OCPOBL_10960 or OCPOBL_13455
   KEGG R05289; MetaNetX MNXR109459

4. rxn03934, EC 1.2.1.7
   H2O + NADP + o-Tolualdehyde <-> 2 H+ + NADPH + o-Toluate  (cytosol)
   Genes: OCPOBL_10960 or OCPOBL_13455
   KEGG R05663; MetaNetX MNXR109745

5. rxn03935, EC 1.2.1.7
   H2O + NADP + m-Tolualdehyde <-> 2 H+ + NADPH + m-toluate  (cytosol)
   Genes: OCPOBL_10960 or OCPOBL_13455
   KEGG R05664; MetaNetX MNXR109746

6. 3-hydroxybenzaldehyde:NAD+ oxidoreductase, EC 1.2.1.28
   H2O + NAD + 3-Hydroxybenzaldehyde <-> 2 H+ + NADH + 3-Hydroxybenzoate  (cytosol)
   Genes: OCPOBL_13455
   KEGG R07667; MetaNetX MNXR111262

Genes: OCPOBL_13455, OCPOBL_10960

Subsystem: 1,4-dimethylbenzene degradation to 4-methylbenzoate